AGORA2 Streptococcus sanguinis SK408: Reactions with no subsystem
Organism: Streptococcus sanguinis SK408
13 reactions and 12 genes.

- ADP [cytosol] + 4 H+ [extracellular space] + phosphate [cytosol] => ATP [cytosol] + H2O [cytosol] + 3 H+ [cytosol]. ATP synthase (four protons for one ATP) (EC 3.6.3.14), encoded by HMPREF9391_RS06345 and unknown genes and HMPREF9391_RS06350 and HMPREF9391_RS06330 and HMPREF9391_RS06335 and unknown gene and HMPREF9391_RS06340.
- 2 H+ [cytosol] + 0.5 O2 [cytosol] + Ubiquinol-8 [cytosol] => H2O [cytosol] + 2 H+ [extracellular space] + Ubiquinone-8 [cytosol]. cytochrome oxidase bd (ubiquinol-8: 2 protons) (EC 1.10.3.14), encoded by unknown gene and HMPREF9391_RS07020 and unknown genes.
- 2 Fe2+ + H+ + NAD+ <=> 2 Fe3+ + NADH in the cytosol. Fe2 NAD oxidoreductase, encoded by HMPREF9391_RS05735.
- 0.0079397 10-Formyltetrahydrofolate + 0.0079397 2-Demethylmenaquinone 8 + 0.0079397 5-Methyltetrahydrofolate + 0.0079397 acyl carrier protein + 0.0018061 Peptidoglycan polymer (n subunits) + 0.0079397 Adenosylcobalamin + 0.0018061 Anteisoheptadecanoyllipoteichoic acid (n=24), linked, unsubstituted + 0.0018061 Anteisoheptadecanoyllipoteichoic acid (n=24), linked, N-acetyl-D-glucosamine + 0.0018061 Anteisoheptadecanoyllipoteichoic acid (n=24), linked, D-alanine substituted + 0.0018061 Anteisoheptadecanoyllipoteichoic acid (n=24), linked, glucose substituted + 0.26756 L-alanine + 0.0079397 S-Adenosyl-L-methionine + 0.1934 L-arginine + 0.14833 L-asparagine + 0.14833 L-aspartate + 41.2914 ATP + 0.0079397 calcium(2+) + 0.0079397 Chloride + 0.0085871 cardiolipin (tetraoctadecanoyl, n-C18:0) + 0.0085871 cardiolipin (14-methyl-hexadecanoyl, anteiso-C17) + 0.0085871 cardiolipin (15-methyl-hexadecanoyl, iso-C17) + 0.0079397 CoA + 0.0079397 Co2+ + 0.026124 CTP + 0.0079397 Cu2+ + 0.056954 L-cysteine + 0.015373 dATP + 0.011503 dCTP + 0.011503 dGTP + DNA replication + 0.015373 dTTP + 0.0079397 FAD + 0.0079397 Fe2+ + 0.0079397 Fe3+ + 0.261 L-glutamine + 0.261 L-glutamate + 0.40933 Glycine + 0.0018061 glycerol teichoic acid (n=45), linked, unsubstituted + 0.0018061 glycerol teichoic acid (n=45), linked, D-ala substituted + 0.0018061 glycerol teichoic acid (n=45), linked, glucose substituted + 0.0079397 Reduced glutathione + 0.042403 GTP + 41.257 H+ + 0.081948 L-histidine + 0.0018061 Isoheptadecanoyllipoteichoic acid (n=24), linked, unsubstituted + 0.0018061 Isoheptadecanoyllipoteichoic acid (n=24), linked, N-acetyl-D-glucosamine + 0.0018061 Isoheptadecanoyllipoteichoic acid (n=24), linked, D-alanine substituted + 0.0018061 Isoheptadecanoyllipoteichoic acid (n=24), linked, glucose substituted + 0.27043 L-isoleucine + 0.0079397 potassium + 0.34746 L-leucine + 0.3237 L-lysine + 0.1135 L-methionine + 0.0079397 magnesium + 0.0079397 Mn2+ + 0.0079397 Menaquinone 8 + 0.0079397 NAD+ + 0.0079397 NADP+ + 0.0085871 phosphatidylethanolamine (dioctadecanoyl, n-C18:0) + 0.0085871 Phosphatidylethanolamine (14-methyl-hexadecanoyl, anteiso-C17) + 0.0085871 Phosphatidylethanolamine (15-methyl-hexadecanoyl, iso-C17) + 0.0085871 Phosphatidylglycerol (dioctadecanoyl, n-C18:0) + 0.0085871 Phosphatidylglycerol (14-methyl-hexadecanoyl, anteiso-C17) + 0.0085871 Phosphatidylglycerol (15-methyl-hexadecanoyl, iso-C17) + 0.17619 L-phenylalanine + 0.0079397 Protoheme + 0.16103 L-proline + Protein biosynthesis + 0.0079397 Putrescine + 0.0079397 Pyridoxal 5-phosphate + 0.0079397 Ubiquinone-8 + 0.0079397 Riboflavin + RNA transcription + 0.21675 L-serine + 0.0079397 Siroheme + 0.0079397 sulfate + 0.0079397 Spermidine + 0.0018061 Stearoyllipoteichoic acid (n=24), linked, unsubstituted + 0.0018061 Stearoyllipoteichoic acid (n=24), linked, N-acetyl-D-glucosamine + 0.0018061 Stearoyllipoteichoic acid (n=24), linked, D-alanine substituted + 0.0018061 Stearoyllipoteichoic acid (n=24), linked, glucose substituted + 0.0018061 minor teichoic acid (acetylgalactosamine glucose phosphate, n=30) + 0.0079397 5,6,7,8-Tetrahydrofolate + 0.0079397 Thiamine diphosphate + 0.18684 L-threonine + 0.054496 L-tryptophan + 0.11104 L-tyrosine + 0.0018061 Undecaprenyl diphosphate + 0.028225 UTP + 0.30772 L-valine + 0.0079397 Zinc => 0.0072242 Peptidoglycan polymer (n-1 subunits) + 41.257 ADP + 0.0079397 apoprotein + Produced biomass + 0.0079397 Cobinamide + 0.0079397 5,6-Dimethylbenzimidazole + 45.354 H2O + 41.2491 phosphate + 0.1849 Diphosphate in the cytosol. bio1, no gene assigned.
- H+ + NADH + Riboflavin => NAD+ + Reduced riboflavin in the cytosol. flavin reductase (NAD) (EC 1.5.1.36, 1.5.1.41), encoded by HMPREF9391_RS05860.
- Reduced ferredoxin + NADP+ <=> Oxidized ferredoxin + H+ + NADPH in the cytosol. ferredoxin oxidoreductase (EC 1.18.1.2), encoded by DQM63_RS04015 [WP_002902737.1].
- H+ + Menaquinone 8 + NADH => Menaquinol 8 + NAD+ in the cytosol. NADH dehydrogenase (menaquinone-8 & 0 protons) (EC 1.6.5.3), encoded by WP_002917553.1.
- H+ + NADH + Ubiquinone-8 => NAD+ + Ubiquinol-8 in the cytosol. NADH dehydrogenase (ubiquinone-8 ) (EC 1.6.5.3), encoded by WP_002917553.1.
- 4.5 H+ [cytosol] + NADH [cytosol] + Ubiquinone-8 [cytosol] => 3.5 H+ [extracellular space] + NAD+ [cytosol] + Ubiquinol-8 [cytosol]. NADH dehydrogenase (ubiquinone-8 & 3.5 protons) (EC 1.6.5.3), encoded by WP_002917240.1.
- 3 H+ [cytosol] + Menaquinone 8 [cytosol] + NADH [cytosol] => 2 H+ [extracellular space] + Menaquinol 8 [cytosol] + NAD+ [cytosol]. NADH dehydrogenase (menaquinone-8 & 2 protons) (EC 1.6.5.3), encoded by WP_002917240.1.
- 2-Demethylmenaquinone 8 [cytosol] + 3.8 H+ [cytosol] + NADH [cytosol] => 2-Demethylmenaquinol 8 [cytosol] + 2.8 H+ [extracellular space] + NAD+ [cytosol]. NADH dehydrogenase (demethylmenaquinone-8 & 2.8 protons) (EC 1.6.5.3), encoded by WP_002917240.1.
- 2-Demethylmenaquinone 8 + H+ + NADH => 2-Demethylmenaquinol 8 + NAD+ in the cytosol. NADH dehydrogenase (demethylmenaquinone-8 & 0 protons) (EC 1.6.5.3), encoded by WP_002917553.1.
- Glycerol 3-phosphate + Chinone <=> Dihydroxyacetone phosphate + Hydroquinone in the cytosol. sn-glycerol 3-phosphate:quinone oxidoreductase, encoded by WP_002917797.1.